Path2Models BMID000000142802: Tryptophan metabolism
Organism: Listeria monocytogenes SLCC5850
3 reactions and 4 genes.
The model assigns no subsystems; reactions are grouped by the KEGG pathway of their KEGG reaction, so a group may be only a fragment of its pathway. Arrows are two-way because the pipeline did not curate directions.

1. Acetyl-CoA:acetyl-CoA C-acetyltransferase, EC 2.3.1.16, 2.3.1.9
   CoA + acetoacetyl-CoA(4-) <=> 2 acetyl-CoA(4-)  (intracellular)
   Genes: LMOSLCC5850_1473

2. R02670, EC 1.11.1.21, 1.11.1.6
   2 H(+) + 2 hydrogen peroxide + 2 superoxide + Cinnavalininate <=> 2 3-hydroxyanthranilate + 4 dioxygen  (intracellular)
   Genes: LMOSLCC5850_2796

3. Indole-3-acetamide amidohydrolase, EC 3.5.1.4
   H2O + indole-3-acetamide <=> NH4(+) + indole-3-acetate  (intracellular)
   Genes: LMOSLCC5850_0847 or LMOSLCC5850_2614

Genes: LMOSLCC5850_1473, LMOSLCC5850_2796, LMOSLCC5850_0847, LMOSLCC5850_2614